One subsystem of cerevisiaeMod1a (notblank/Sacaromises-B-and-C), a genome-scale metabolic model of Saccharomyces cerevisiae S288C: 6 reactions and 2 genes.
The model file names no subsystems; reactions are grouped by the subsystem or pathway that their identifiers have in BiGG, VMH, KEGG or MetaCyc, so a group may be only a fragment of its pathway.

1. CO2 Golgi transport
   CO2 [cytosol] <=> CO2 [golgi apparatus]

2. GDP mannose antiport
   GDP-D-mannose [cytosol] + GMP [golgi apparatus] => GDP-D-mannose [golgi apparatus] + GMP [cytosol]
   Genes: VRG4 [YGL225W]

3. GDP Golgi transport via proton anitport
   GDP [golgi apparatus] + H+ [cytosol] <=> GDP [cytosol] + H+ [golgi apparatus]

4. Phosphatidylethanolamine Golgi transport  yeast specific
   Phosphatidylethanolamine yeast specific [cytosol] <=> Phosphatidylethanolamine yeast specific [golgi apparatus]

5. Phosphatidylserine Golgi transport  yeast specific
   Phosphatidylserine yeast specific [cytosol] <=> Phosphatidylserine yeast specific [golgi apparatus]

6. UDPgalactose transport  Golgi apparatus
   UDPgalactose [cytosol] => UDPgalactose [golgi apparatus]
   Genes: HUT1 [YPL244C]

Subsystem: Transport, Golgi Apparatus